One subsystem of agita_genomic (mishakula-group/Dechloromonas_agitata_GSM), a genome-scale metabolic model of an organism or community that the file does not name: 4 reactions and 3 genes.

- N-Acetyl-D-glucosamine-c0 + ATP-c0 -> H+-c0 + ADP-c0 + N-Acetyl-D-glucosamine 6-phosphate-c0 in the cytosol. ATP:N-acetyl-D-glucosamine 6-phosphotransferase (EC 2.7.1.59), encoded by NZ_KI912532_1_839601_840488.
- N-Acetyl-D-glucosamine 6-phosphate-c0 <-> N-Acetyl-D-glucosamine1-phosphate-c0 in the cytosol. N-Acetyl-D-glucosamine 1-phosphate 1,6-phosphomutase (EC 5.4.2.3, 2.7.5.2), encoded by NZ_KI912532_1_25316_23973.
- ATP-c0 + GLUM-c0 -> H+-c0 + ADP-c0 + D-Glucosamine phosphate-c0 in the cytosol. ATP:D-glucosamine 6-phosphotransferase (EC 2.7.1.1, 2.7.1.2), encoded by NZ_KI912532_1_1518176_1517277.
- ATP-c0 + N-Acetyl-beta-D-glucosamine -> H+-c0 + ADP-c0 + N-Acetyl-D-glucosamine 6-phosphate-c0 in the cytosol. ATP:N-acetyl-D-glucosamine 6-phosphotransferase (EC 2.7.1.59), encoded by NZ_KI912532_1_839601_840488.

Subsystem: chitin derivatives degradation